One subsystem of blankName (saracardoso/Metabolic_Models), a genome-scale metabolic model of Homo sapiens: 11 reactions and 8 genes.

reaction | equation | compartment | EC | gene rule | PMID
MAR06393 | hydroxide + monodehydroascorbate -> dehydroascorbic acid + H2O | cytosol | - | - | 11160563 Closed in the default model.
MAR06394 | ascorbate + lipoic acid <-> dehydroascorbic acid + dihydrolipoate | cytosol | 1.8.5.- | - | 11160563
MAR06396 | dehydroascorbic acid + H+ + NADPH -> ascorbate + NADP+ | cytosol | - | GLRX2 or GLRX | -
MAR08619 | ascorbate + 2 H+ + 2 O2- -> dehydroascorbic acid + 2 H2O2 | cytosol | - | - | - Closed in the default model.
MAR08620 | dehydroascorbic acid + 2 GSH -> ascorbate + GSSG | cytosol | - | - | - Closed in the default model.
MAR08621 | dehydroascorbic acid + H2O -> 2,3-diketo-L-gulonate | cytosol | - | - | - Closed in the default model.
MAR08624 | 2,3-diketo-L-gulonate + H2O2 -> 2 H+ + oxalate + threonate | cytosol | - | - | - Closed in the default model.
MAR08345 | D-glucurono-6,3-lactone + H2O <-> glucuronate + H+ | endoplasmic reticulum | - | - | -
MAR08346 | H2O + L-gulono-1,4-lactone -> H+ + L-gulonate | endoplasmic reticulum | - | RGN | - Closed in the default model.
MAR08348 | D-glucurono-6,3-lactone + H+ + NADPH -> L-gulono-1,4-lactone + NADP+ | cytosol | - | - | - Closed in the default model.
MAR08349 | D-glucurono-6,3-lactone + 2 H2O + NAD+ -> D-glucarate + 3 H+ + NADH | cytosol | 1.2.1.3 | ALDH3A2 or ALDH2 or ALDH1B1 or ALDH9A1 or ALDH7A1 | -

Subsystem: Ascorbate and aldarate metabolism